Pathway: Cyanoamino acid metabolism - Deinococcus sp. D7000
KEGG pathway deid00460
Organism: Deinococcus sp. D7000 (Prokaryotes > Bacteria > Deinococcota > Deinococcus)
Genes are placed on KEGG's reference pathway by orthology. The organism may not use every step.
Only part of this genome's gene assignments is listed here.
Class: Metabolism > Metabolism of other amino acids

[Reactions]
* L-Asparagine => L-Aspartate. L-Asparagine + H2O <=> L-Aspartate + Ammonia (R00485, EC 3.5.1.1). Catalysed by L-asparaginase: HLB42_11650.
* 3-Cyano-L-alanine => gamma-Glutamyl-beta-cyanoalanine. 3-Cyano-L-alanine + L-Glutamate <=> gamma-Glutamyl-beta-cyanoalanine + H2O (R03970, EC 2.3.2.2). Catalysed by gamma-glutamyltranspeptidase / glutathione hydrolase: HLB42_15225.
* 3-Aminopropiononitrile => gamma-Glutamyl-beta-aminopropiononitrile. 3-Aminopropiononitrile + L-Glutamate <=> gamma-Glutamyl-beta-aminopropiononitrile + H2O (R03971, EC 2.3.2.2). Catalysed by gamma-glutamyltranspeptidase / glutathione hydrolase: HLB42_15225.
* Dhurrin => (S)-4-Hydroxymandelonitrile. Dhurrin + H2O <=> (S)-4-Hydroxymandelonitrile + beta-D-Glucose (R10035, EC 3.2.1.21). Catalysed by beta-glucosidase: HLB42_08350; beta-glucosidase: HLB42_08340.
* Glycine <=> L-Serine. 5,10-Methylenetetrahydrofolate + Glycine + H2O <=> Tetrahydrofolate + L-Serine (R00945, EC 2.1.2.1). Catalysed by glycine hydroxymethyltransferase: HLB42_07020.
* Prunasin => Mandelonitrile. Prunasin + H2O <=> Mandelonitrile + D-Glucose (R02558, EC 3.2.1.21). Catalysed by beta-glucosidase: HLB42_08350; beta-glucosidase: HLB42_08340.
* Amygdalin => Prunasin. Prunasin + D-Glucose <=> Amygdalin + H2O (R02985, EC 3.2.1.21). Catalysed by beta-glucosidase: HLB42_08350; beta-glucosidase: HLB42_08340.
* Lotaustralin => (2R)-2-Hydroxy-2-methylbutanenitrile. Lotaustralin + H2O <=> (2R)-2-Hydroxy-2-methylbutanenitrile + beta-D-Glucose (R10039, EC 3.2.1.21). Catalysed by beta-glucosidase: HLB42_08350; beta-glucosidase: HLB42_08340.
* Linamarin => Acetone cyanohydrin. Linamarin + H2O <=> Acetone cyanohydrin + beta-D-Glucose (R10040, EC 3.2.1.21). Catalysed by beta-glucosidase: HLB42_08350; beta-glucosidase: HLB42_08340.
